Gut microbiome atlas model msp_1241: Aminoacyl-tRNA biosynthesis
Organism: Alistipes sp. Zagget8 (metagenomic species pangenome msp_1241)
12 reactions.
The model file names no subsystems; reactions are grouped by the subsystem or pathway that their identifiers have in BiGG, VMH, KEGG or MetaCyc, so a group may be only a fragment of its pathway.

1. L-Alanine:tRNA(Ala) ligase (AMP-forming), EC 6.1.1.7
   ATP + L-Alanine + H+ + tRNA(Ala) => PPi + AMP + L-Alanyl-tRNA  (cytosol)

2. L-Cysteine:tRNA(Cys) ligase (AMP-forming), EC 6.1.1.16
   ATP + H+ + L-Cysteine + tRNA(Cys) => PPi + AMP + L-Cysteinyl-tRNA(Cys)  (cytosol)

3. L-Glutamine:tRNA(Gln) ligase (AMP-forming), EC 6.1.1.18
   ATP + L-Glutamine + H+ + tRNA(Gln) => PPi + AMP + Gln-tRNA(Gln)  (cytosol)

4. Glycine:tRNA(Gly) ligase (AMP-forming), EC 6.1.1.14
   ATP + Glycine + H+ + tRNA(Gly) => PPi + AMP + Glycyl-tRNA(Gly)  (cytosol)

5. L-Histidine:tRNA(His) ligase (AMP-forming), EC 6.1.1.21
   ATP + H+ + L-Histidine + tRNA(His) => PPi + AMP + L-Histidyl-tRNA(His)  (cytosol)

6. L-Isoleucine:tRNA(Ile) ligase (AMP-forming), EC 6.1.1.5
   ATP + H+ + L-Isoleucine + tRNA(Ile) => PPi + AMP + L-Isoleucyl-tRNA(Ile)  (cytosol)

7. L-Leucine:tRNA(Leu) ligase (AMP-forming), EC 6.1.1.4
   ATP + H+ + L-Leucine + tRNA(Leu) => PPi + AMP + L-Leucyl-tRNA  (cytosol)

8. L-Methionine:tRNAMet ligase (AMP-forming), EC 6.1.1.10
   ATP + L-Methionine + H+ + tRNA(Met) => PPi + AMP + L-Methionyl-tRNA  (cytosol)

9. L-Phenylalanine:tRNA(Ala) ligase (AMP-forming), EC 6.1.1.20
   ATP + L-Phenylalanine + H+ + tRNA(Phe) => PPi + AMP + L-Phenylalanyl-tRNA(Phe)  (cytosol)

10. L-Serine:tRNA(Ser) ligase (AMP-forming), EC 6.1.1.11
   ATP + L-Serine + tRNA(Ser) => PPi + AMP + L-Seryl-tRNA(Ser)  (cytosol)

11. L-Threonine:tRNA(Thr) ligase (AMP-forming), EC 6.1.1.3
   ATP + L-Threonine + tRNA(Thr) => PPi + AMP + L-Threonyl-tRNA(Thr)  (cytosol)

12. L-Valine:tRNAVal ligase (AMP-forming), EC 6.1.1.9
   ATP + H+ + L-Valine + tRNA(Val) => PPi + AMP + L-Valyl-tRNA(Val)  (cytosol)